Cardiolipin Biosynthesis CL(10:0/a-13:0/15:0/i-22:0) (SMP0601070)

Organism: Rattus norvegicus
Category: Metabolite Pathway / Metabolic
Propagated by homology from SMP0179209

Description
Cardiolipin (CL) is an important component of the inner mitochondrial membrane where it constitutes about 20% of the total lipid composition. It is essential for the optimal function of numerous enzymes that are involved in mitochondrial energy metabolism (Wikipedia). Cardiolipin biosynthesis occurs mainly in the mitochondria, but there also exists an alternative synthesis route for CDP-diacylglycerol that takes place in the endoplasmic reticulum. This second route may supplement this pathway. All membrane-localized enzymes are coloured dark green in the image. First, dihydroxyacetone phosphate (or glycerone phosphate) from glycolysis is used by the cytosolic enzyme glycerol-3-phosphate dehydrogenase [NAD(+)] to synthesize sn-glycerol 3-phosphate. Second, the mitochondrial outer membrane enzyme glycerol-3-phosphate acyltransferase esterifies an acyl-group to the sn-1 position of sn-glycerol 3-phosphate to form 1-acyl-sn-glycerol 3-phosphate (lysophosphatidic acid or LPA). Third, the enzyme 1-acyl-sn-glycerol-3-phosphate acyltransferase converts LPA into phosphatidic acid (PA or 1,2-diacyl-sn-glycerol 3-phosphate) by esterifying an acyl-group to the sn-2 position of the glycerol backbone. PA is then transferred to the inner mitochondrial membrane to continue cardiolipin synthesis. Fourth, magnesium-dependent phosphatidate cytidylyltransferase catalyzes the conversion of PA into CDP-diacylglycerol. Fifth, CDP-diacylglycerol--glycerol-3-phosphate 3-phosphatidyltransferase synthesizes phosphatidylglycerophosphate (PGP). Sixth, phosphatidylglycerophosphatase and protein-tyrosine phosphatase dephosphorylates PGP to form phosphatidylglycerol (PG). Last, cardiolipin synthase catalyzes the synthesis of cardiolipin by transferring a phosphatidyl group from a second CDP-diacylglycerol to PG. It requires a divalent metal cation cofactor.

References
PMID 15057822, PMID 22673903, PMID 15489334, PMID 15632090